Phosphatidylethanolamine Biosynthesis PE(24:0/22:1(13Z)) (SMP0167199, PW168868)

Organism: Rattus norvegicus
Category: Metabolite Pathway / Metabolic
Propagated by homology from SMP0015859

Description
Phosphatidylethanolamines (PE) are a class of phospholipids that incorporate a phosphoric acid headgroup into a diacylglycerol backbone. They are the second most abundant phospholipid in eukaryotic cell membranes, and contrary to phosphatidylcholine, it is concentrated with phosphatidylserine in the cell membrane's inner leaflet. In Homo sapiens, there exist two phosphatidylethanolamine biosynthesis pathways. In the visualization, all enzymes that are dark green in colour are membrane-localized. The first pathway synthesizes phosphatidylethanolamine from ethanolamine via the Kennedy pathway. First, the cytosol-localized enzyme choline/ethanolamine kinase catalyzes the conversion of choline into phosphocholine. Second, choline-phosphate cytidylyltransferase, localized to the endoplasmic reticulum membrane, catalyzes the conversion of phosphocholine to CDP-choline. Last, choline/ethanolaminephosphotransferase catalyzes phosphatidylcholine biosynthesis from CDP-choline. It requires either magnesium or manganese ions as cofactors. Phosphatidylethanolamine is also synthesized from phosphatidylserine at the mitochondrial inner membrane by phosphatidylserine decarboxylase. Phosphatidylserine, itself, is synthesized using a base-exchange reaction with phosphatidylcholine. This reaction is catalyzed by phosphatidylserine synthase which is located in the endoplasmic reticulum membrane.

Reactions among these elements
1. Ethanolamine + Adenosine triphosphate => O-Phosphoethanolamine + Adenosine diphosphate + Hydrogen Ion; enzyme: Choline/ethanolamine kinase (Chka)
2. CDP-ethanolamine + DG(24:0/22:1(13Z)/0:0) => Cytidine monophosphate + PE(24:0/22:1(13Z)); enzyme: Choline/ethanolaminephosphotransferase
3. PC(24:0/22:1(13Z)) + L-Serine => Choline + PS(24:0/22:1(13Z)); enzyme: Phosphatidylserine synthase
4. PS(24:0/22:1(13Z)) => PE(24:0/22:1(13Z)) + Carbon dioxide; enzyme: Phosphatidylserine decarboxylase

Proteins
Choline/ethanolamine kinase; Choline-phosphate cytidylyltransferase B; PhosphatidylSerine SYnthase; Choline/EthanolaminePhosphoTransferase

Genes in the diagram
Etnk2, Pcyt1b, Ptdss1, Pisd, Selenoi

Metabolites
Adenosine diphosphate; Adenosine triphosphate; Carbon dioxide; CDP-ethanolamine; Choline; Cytidine monophosphate; Cytidine triphosphate; DG(24:0/22:1(13Z)/0:0); Ethanolamine; Hydrogen Ion; L-Serine; O-Phosphoethanolamine; PC(24:0/22:1(13Z)); PE(24:0/22:1(13Z)); Phosphatidylcholine; PS(24:0/22:1(13Z)); Pyrophosphate

References
PMID 15057822, PMID 15632090, PMID 22673903